One subsystem of 1341.5 (emmamglass/ProbioticsAndWomensHealth), a genome-scale metabolic model of Streptococcus ratti: 26 reactions and 29 genes.
The model file names no subsystems; reactions are grouped by the subsystem or pathway that their identifiers have in BiGG, VMH, KEGG or MetaCyc, so a group may be only a fragment of its pathway.
Gene identifiers with a prefix, such as srat:FY406_10110, appear to be sequence matches in KEGG and can belong to other species.

1. Homoserine O-Succinyltransferase, EC 2.3.1.46
   L-Homoserine + Succinyl-CoA => O-Succinyl-L-homoserine + CoA  (cytosol)
   Genes: srat:FY406_10110

2. METBALT-RXN, EC 2.5.1.48, 4.3.1.-
   H2O + O-Succinyl-L-homoserine => NH3 + Succinate + H+ + 2-Oxobutyrate  (cytosol)
   Genes: srat:FY406_06135

3. O-Succinylhomoserine (Thiol)-Lyase, EC 2.5.1.48, 4.2.99.9
   L-Cysteine + O-Succinyl-L-homoserine => Succinate + H+ + (2R)-2-azaniumyl-4-{[(2R)-2-azaniumyl-2-carboxylatoethyl]sulfanyl}butanoate  (cytosol)
   Genes: srat:FY406_06135

4. Beta-cystathionase, EC 4.4.1.8
   (2R)-2-azaniumyl-4-{[(2R)-2-azaniumyl-2-carboxylatoethyl]sulfanyl}butanoate + H2O => NH3 + Pyruvate + Homocysteine  (cytosol)
   Genes: srat:FY406_06140 or fno:Fnod_0217 or fpe:Ferpe_0257

5. L-Cystine L-Cysteine-Lyase (Deaminating), EC 4.4.1.1, 4.4.1.8
   L-Cystine + H2O <=> Thiocysteine + NH3 + Pyruvate  (cytosol)
   Genes: srat:FY406_06140 or fno:Fnod_0217 or fpe:Ferpe_0257

6. 3-Mercaptopyruvate:cyanide sulfurtransferase, EC 2.8.1.2
   Sulfite + Mercaptopyruvate <=> Pyruvate + H2S2O3  (cytosol)
   Genes: frc:KX01_414

7. 5-Methyltetrahydropteroyltriglutamate---Homocysteine S-Methyltransferase, EC 2.1.1.14
   Homocysteine + 5-Methyltetrahydropteroyltri-L-glutamate => L-Methionine + Tetrahydropteroyltri-L-glutamate  (cytosol)
   Genes: srat:FY406_08140 or srat:FY406_10190 or srat:FY406_06880 or srat:FY406_02430

8. 5-Methyltetrahydrofolate:L-homocysteine S-methyltransferase, EC 2.1.1.13
   5-Methyltetrahydrofolate + Homocysteine <=> L-Methionine + Tetrahydrofolate  (cytosol)
   Genes: sagr:SAIL_20510 or daa:AKL17_2636

9. L-methionine:oxidized-thioredoxin S-oxidoreductase, EC 1.8.4.13, 1.8.4.14
   H2O + L-Methionine + trdox <=> L-Methionine S-oxide + trdrd  (cytosol)
   Genes: srat:FY406_00320

10. Methionine Adenosyltransferase, EC 2.5.1.6
   H2O + ATP + L-Methionine => Phosphate + PPi + S-Adenosyl-L-methionine + H+  (cytosol)
   Genes: srat:FY406_00290

11. DNA (cytosine-5-)-methyltransferase, EC 2.1.1.37
   DNA cytosine + S-Adenosyl-L-methionine <=> DNA 5-methylcytosine + S-Adenosyl-homocysteine + H+  (cytosol)
   Genes: ank:AnaeK_3948 or mbh:MMB_0688

12. S-Adenosyl-L-homocysteine homocysteinylribohydrolase, EC 3.2.2.9
   H2O + S-Adenosyl-homocysteine <=> S-Ribosylhomocysteine + Adenine  (cytosol)
   Genes: srat:FY406_06350 or bagr:BA6348_10110

13. 5'-methylthioadenosine nucleosidase, EC 3.2.2.16, 3.2.2.9
   5-Methylthioadenosine + H2O <=> 5-Methylthio-D-ribose + Adenine  (cytosol)
   Genes: srat:FY406_06350 or bagr:BA6348_10110

14. S-(5-deoxy-D-ribos-5-yl)-L-homocysteine homocysteine-lyase[(4S)-4,5-dihydroxypentan-2,3-dione-forming], EC 4.4.1.21
   S-Ribosylhomocysteine => N-(3-Oxododecanoyl)homoserine lactone + Homocysteine  (cytosol)
   Genes: srat:FY406_05620

15. S-Adenosyl-L-methionine:L-homocysteine S-methyltransferase, EC 2.1.1.10
   S-Adenosyl-L-methionine + Homocysteine => S-Adenosyl-homocysteine + L-Methionine + H+  (cytosol)
   Genes: srat:FY406_08435

16. 2-keto-4-methylthiobutyrate transamination, EC 2.6.1.5, 2.6.1.57
   4-methylthio 2-oxobutyrate + L-Glutamate <=> 2-Oxoglutarate + L-Methionine  (cytosol)
   Genes: mdv:C5Q96_00430

17. L-Cysteate:2-oxoglutarate aminotransferase, EC 2.6.1.1
   L-Cysteate + 2-Oxoglutarate <=> 3-Sulfopyruvate + L-Glutamate  (cytosol)
   Genes: thq:T2812B_07765

18. 3-Sulfino-L-Alanine:2-Oxoglutarate Aminotransferase, EC 2.6.1.1
   3-Sulfinoalanine + 2-Oxoglutarate <=> 3-Sulfinopyruvate + L-Glutamate  (cytosol)
   Genes: thq:T2812B_07765

19. CGT, EC 2.6.1.1, 2.6.1.3
   Mercaptopyruvate + L-Glutamate <=> 2-Oxoglutarate + L-Cysteine  (cytosol)
   Genes: thq:T2812B_07765

20. L-Cysteine Hydrogen-Sulfide-Lyase (Deaminating; Pyruvate-Forming), EC 4.1.99.1, 4.4.1.1, 4.4.1.28
   H2O + L-Cysteine => NH3 + Pyruvate + H+ + H2S  (cytosol)
   Genes: srat:FY406_06140 or fno:Fnod_0217 or fpe:Ferpe_0257

21. O-Acetyl-L-Homoserine:Hydrogen Sulfide S-(3-Amino-3-Carboxypropyl)Transferase, EC 2.5.1.49, 4.2.99.10
   H2S + O-Acetyl-L-homoserine => Acetate + Homocysteine  (cytosol)
   Genes: mbry:B1812_01580 or srat:FY406_09330

22. Cysteine Synthase, EC 2.5.1.47, 2.5.1.65
   H2S + O-Acetyl-L-serine => Acetate + L-Cysteine  (cytosol)
   Genes: srat:FY406_05690

23. O-Acetyl-L-Homoserine Succinate-Lyase (Adding Cysteine), EC 2.5.1.48
   L-Cysteine + O-Acetyl-L-homoserine => Acetate + H+ + Cystathionine  (cytosol)
   Genes: srat:FY406_06135

24. Acetyl-CoA:L-homoserine O-acetyltransferase, EC 2.3.1.31
   Acetyl-CoA + L-Homoserine => O-Acetyl-L-homoserine + CoA  (cytosol)
   Genes: srat:FY406_10110

25. 3-Mercaptolactate:NAD+ oxidoreductase, EC 1.1.1.27
   3-Mercaptolactate + NAD <=> NADH + H+ + Mercaptopyruvate  (cytosol)
   Genes: smu:SMU_1115 or spat:A0O21_04690

26. Serine Acetyltransferase, EC 2.3.1.30
   Acetyl-CoA + L-Serine <=> CoA + O-Acetyl-L-serine  (cytosol)
   Genes: mpl:Mpal_1220 or srat:FY406_03565

Genes: srat:FY406_08140, srat:FY406_10190, srat:FY406_06880, srat:FY406_02430, srat:FY406_10110, ank:AnaeK_3948, mbh:MMB_0688, srat:FY406_06350, bagr:BA6348_10110, srat:FY406_08435, thq:T2812B_07765, mbry:B1812_01580, srat:FY406_09330, smu:SMU_1115, spat:A0O21_04690, sagr:SAIL_20510, daa:AKL17_2636, srat:FY406_05620, mpl:Mpal_1220, srat:FY406_03565, srat:FY406_06140, fno:Fnod_0217, fpe:Ferpe_0257, srat:FY406_05690, srat:FY406_00320, srat:FY406_00290, mdv:C5Q96_00430, frc:KX01_414, srat:FY406_06135

Subsystem: Cysteine and methionine metabolism